phospholipases in an organism or community that the file does not name
Subsystem of SGB_006 (petemeng/metagenomics-best-practices), a genome-scale metabolic model of an organism or community that the file does not name. It holds 3 reactions and 1 gene.

1. Phosphatidylcholine phosphatidohydrolase (rxn05963_c0), EC 3.1.4.4
   H2O + Lecithin <-> Choline + 1,2-diacyl-sn-glycerol 3-phosphate  (cytosol)
   Genes: SGB_006__k141_14835_3
   KEGG R01310; MetaNetX MNXR106916

2. Phosphatidylethanolamine phosphatidohydrolase (rxn06086_c0), EC 3.1.4.4
   H2O + H+ + Phosphatidylethanolamine -> 1,2-diacyl-sn-glycerol 3-phosphate + Aminoethanol  (cytosol)
   Genes: SGB_006__k141_14835_3
   KEGG R02051; MetaNetX MNXR107288

3. rxn07262 (rxn07262_c0), EC 3.1.4.4
   H2O + H+ + Plasmenylethanolamine -> Aminoethanol + 2-Acyl-1-(1-alkenyl)-sn-glycero-3-phosphate  (cytosol)
   Genes: SGB_006__k141_14835_3
   KEGG R07385; MetaNetX MNXR111042